One subsystem of AGORA2 Escherichia coli P0304816 7, a genome-scale metabolic model of Escherichia coli P0304816 7, version 2.01: 12 reactions and 7 genes.

- cytosine + Water + proton -> Ammonium + uracil in the cytosol. Cytosine Deaminase (EC 3.5.4.1), encoded by ECP03048167_RS01705.
- hydrogenphosphate + Uridine <-> alpha-D-Ribose 1-phosphate + uracil in the cytosol. Pyrimidine-Nucleoside Phosphorylase (Uracil) (EC 2.4.2.2, 2.4.2.3), encoded by ECP03048167_RS21365.
- dUTP + Water -> dUMP + proton + Diphosphate in the cytosol. DUTP Diphosphatase (EC 3.6.1.-, 3.6.1.23, 3.6.1.9), encoded by ECP03048167_RS20315.
- dUMP + Water -> Deoxyuridine + hydrogenphosphate in the cytosol. 5-Nucleotidase (dUMP) (EC 3.1.3.5, 3.1.3.89), encoded by ECP03048167_RS02415 or ECP03048167_RS14870.
- 5-Methylcytosine + Water + proton -> Ammonium + Thymine in the cytosol. 5-Methylcytosine aminohydrolase (EC 3.5.4.1), encoded by ECP03048167_RS01705.
- hydrogenphosphate + Thymidine <-> 2-Deoxy-D-ribose 1-phosphate + Thymine in the cytosol. Thymidine Phosphorylase (EC 2.4.2.2, 2.4.2.4), encoded by ECP03048167_RS24675.
- Water + UMP -> hydrogenphosphate + Uridine in the cytosol. 5-Nucleotidase (UMP) (EC 3.1.3.5), encoded by ECP03048167_RS02415.
- dCMP + Water -> Deoxycytidine + hydrogenphosphate in the cytosol. 5-Nucleotidase (dCMP) (EC 3.1.3.5, 3.1.3.89), encoded by ECP03048167_RS02415.
- Deoxycytidine + Water + proton -> Deoxyuridine + Ammonium in the cytosol. Deoxycytidine Deaminase (EC 3.5.4.5), encoded by ECP03048167_RS11620.
- CMP + Water -> Cytidine + hydrogenphosphate in the cytosol. 5-Nucleotidase (CMP) (EC 3.1.3.5, 3.1.3.91), encoded by ECP03048167_RS02415.
- Cytidine + Water + proton -> Ammonium + Uridine in the cytosol. Cytidine Deaminase (EC 3.5.4.5), encoded by ECP03048167_RS11620.
- dTMP + Water -> hydrogenphosphate + Thymidine in the cytosol. 5-Nucleotidase (dTMP) (EC 3.1.3.35, 3.1.3.5, 3.1.3.89), encoded by ECP03048167_RS02415.

Genes: ECP03048167_RS01705, ECP03048167_RS11620, ECP03048167_RS20315, ECP03048167_RS02415, ECP03048167_RS14870, ECP03048167_RS21365, ECP03048167_RS24675

Subsystem: Pyrimidine catabolism